Transport, extracellular in Streptococcus agalactiae CCUG 49100 (part 2 of 3)
Subsystem of AGORA2 Streptococcus agalactiae CCUG 49100, a genome-scale metabolic model of Streptococcus agalactiae CCUG 49100, version 2.01. It holds 474 reactions and 126 genes.

reaction | equation | compartment | EC | gene rule | PMID
beta-glucuronidase reaction product export Diclofenac | Diclofenac [cytosol] -> Diclofenac [extracellular space] | several | - | - | -
transport of D-Glucuronate Di-N-Desethylamiodarone Glucuronide Conjugate (DDEA_Glc) | Di-N-Desethylamiodarone Glucuronide Conjugate (DDEA_Glc) [extracellular space] -> Di-N-Desethylamiodarone Glucuronide Conjugate (DDEA_Glc) [cytosol] | several | - | 1105271.3.1939_58.peg | -
beta-glucuronidase reaction product export Di-N-Desethylamiodarone (DDEA) | Di-N-Desethylamiodarone (DDEA) [cytosol] -> Di-N-Desethylamiodarone (DDEA) [extracellular space] | several | - | - | -
transport of D-Glucuronate Desmethylastemozole Glucuronide | Desmethylastemozole Glucuronide [extracellular space] -> Desmethylastemozole Glucuronide [cytosol] | several | - | 1105271.3.1939_58.peg | -
beta-glucuronidase reaction product export Desmethylastemizole | Desmethylastemizole [cytosol] -> Desmethylastemizole [extracellular space] | several | - | - | -
Gemcitabine (2,2-difluorodeoxycytidine) Purine nucleoside ABC transporter | ATP [cytosol] + Gemcitabine [extracellular space] + H2O [cytosol] -> ADP [cytosol] + Gemcitabine [cytosol] + H+ [cytosol] + phosphate [cytosol] | several | - | 1105271.3.1707_25.peg or 1105271.3.1708_24.peg or 1105271.3.1709_23.peg or 1105271.3.1710_22.peg or 1105271.3.1716_23.peg | -
2,2-Difluorodeoxyuridine export | 2,2-Difluorodeoxyuridine [cytosol] -> 2,2-Difluorodeoxyuridine [extracellular space] | several | - | 1105271.3.1707_25.peg or 1105271.3.1708_24.peg or 1105271.3.1709_23.peg or 1105271.3.1710_22.peg or 1105271.3.1716_23.peg | -
transport of D-Glucuronate Digoxin 16-Glucuronide | Digoxin 16-Glucuronide [extracellular space] -> Digoxin 16-Glucuronide [cytosol] | several | - | 1105271.3.1939_58.peg | -
beta-glucuronidase reaction product export Digoxin | Digoxin [cytosol] -> Digoxin [extracellular space] | several | - | - | -
transport of D-Glucuronate Deleobuvir Glucuronide | Deleobuvir Glucuronide [extracellular space] -> Deleobuvir Glucuronide [cytosol] | several | - | 1105271.3.1939_58.peg | -
beta-glucuronidase reaction product export Deleobuvir | Deleobuvir [cytosol] -> Deleobuvir [extracellular space] | several | - | - | -
beta-glucuronidase reaction product export 5-O-Desmethyl Donepezil | 5-O-Desmethyl Donepezil [cytosol] -> 5-O-Desmethyl Donepezil [extracellular space] | several | - | - | -
beta-glucuronidase reaction product export 6-O-Desmethyldonepezil | 6-O-Desmethyldonepezil [cytosol] -> 6-O-Desmethyldonepezil [extracellular space] | several | - | - | -
transport of D-Glucuronate Donepezil Metabolite M11 | Donepezil Metabolite M11 [extracellular space] -> Donepezil Metabolite M11 [cytosol] | several | - | 1105271.3.1939_58.peg | -
transport of D-Glucuronate Donepezil Metabolite M12 | Donepezil Metabolite M12 [extracellular space] -> Donepezil Metabolite M12 [cytosol] | several | - | 1105271.3.1939_58.peg | -
transport of D-Glucuronate Donepezil Metabolite M13 | Donepezil Metabolite M13 [extracellular space] -> Donepezil Metabolite M13 [cytosol] | several | - | 1105271.3.1939_58.peg | -
transport of D-Glucuronate Donepezil Metabolite M14 | Donepezil Metabolite M14 [extracellular space] -> Donepezil Metabolite M14 [cytosol] | several | - | 1105271.3.1939_58.peg | -
beta-glucuronidase reaction product export Donepezil Metabolite M9 | Donepezil Metabolite M9 [cytosol] -> Donepezil Metabolite M9 [extracellular space] | several | - | - | -
transport of D-Glucuronate Etravarine Dihydroxylated Glucuronide | Etravarine Dihydroxylated Glucuronide [extracellular space] -> Etravarine Dihydroxylated Glucuronide [cytosol] | several | - | 1105271.3.1939_58.peg | -
beta-glucuronidase reaction product export Etravarine Dihydroxylated (M4  M5  M6) | Etravarine Dihydroxylated (M4, M5, M6) [cytosol] -> Etravarine Dihydroxylated (M4, M5, M6) [extracellular space] | several | - | - | -
transport of D-Glucuronate Dihydroxyvoriconazole Glucuronide | Dihydroxyvoriconazole Glucuronide [extracellular space] -> Dihydroxyvoriconazole Glucuronide [cytosol] | several | - | 1105271.3.1939_58.peg | -
beta-glucuronidase reaction product export Dihydroxyvoriconazole | Dihydroxyvoriconazole [cytosol] -> Dihydroxyvoriconazole [extracellular space] | several | - | - | -
Deoxyribose transport via ABC system | ATP [cytosol] + 2-deoxy-D-ribose [extracellular space] + H2O [cytosol] -> ADP [cytosol] + 2-deoxy-D-ribose [cytosol] + H+ [cytosol] + phosphate [cytosol] | several | - | SAG0080_RS120080 and SAG0080_RS120070 and SAG0080_RS120065 and SAG0080_RS120075 | -
transport of D-Glucuronate Dextrorphan O-Glucuronide | Dextrorphan O-Glucuronide [extracellular space] -> Dextrorphan O-Glucuronide [cytosol] | several | - | 1105271.3.1939_58.peg | -
beta-glucuronidase reaction product export Dextrorphan | Dextrorphan [cytosol] -> Dextrorphan [extracellular space] | several | - | - | -
D-Lactate Transport via Proton Symport | H+ [extracellular space] + D-lactate [extracellular space] <-> H+ [cytosol] + D-lactate [cytosol] | several | - | - | -
transport of D-Glucuronate Efavirenz Glucuronide | Efavirenz Glucuronide [extracellular space] -> Efavirenz Glucuronide [cytosol] | several | - | 1105271.3.1939_58.peg | -
beta-glucuronidase reaction product export Efavirenz | Efavirenz [cytosol] -> Efavirenz [extracellular space] | several | - | - | -
transport of D-Glucuronate Eltrombopag Glucuronide (M2) | Eltrombopag Glucuronide (M2) [extracellular space] -> Eltrombopag Glucuronide (M2) [cytosol] | several | - | 1105271.3.1939_58.peg | -
transport of D-Glucuronate Eltrombopag M3 (Glucuronide Conjugate) | Eltrombopag M3 (Glucuronide Conjugate) [extracellular space] -> Eltrombopag M3 (Glucuronide Conjugate) [cytosol] | several | - | 1105271.3.1939_58.peg | -
transport of D-Glucuronate Eltrombopag M4 (Glucuronide Conjugate) | Eltrombopag M4 (Glucuronide Conjugate) [extracellular space] -> Eltrombopag M4 (Glucuronide Conjugate) [cytosol] | several | - | 1105271.3.1939_58.peg | -
beta-glucuronidase reaction product export Eltrombopag | Eltrombopag [cytosol] -> Eltrombopag [extracellular space] | several | - | - | -
beta-glucuronidase reaction product export estradiol | Estradiol c [cytosol] -> Estradiol c [extracellular space] | several | - | - | -
Transport of estradiol-17-glucuronide | 17beta-estradiol 3-glucosiduronic acid [extracellular space] -> 17beta-estradiol 3-glucosiduronic acid [cytosol] | several | - | 1105271.3.1939_58.peg | -
beta-glucuronidase reaction product export estriol | Estriol c [cytosol] -> Estriol c [extracellular space] | several | - | - | -
beta-glucuronidase reaction product export estrone | Estrone cytosol [cytosol] -> Estrone cytosol [extracellular space] | several | - | - | -
Transport of Estrone-3-glucuronide | estrone 3-glucosiduronic acid [extracellular space] -> estrone 3-glucosiduronic acid [cytosol] | several | - | 1105271.3.1939_58.peg | -
ethanol reversible transport via proton symport | Ethanol [extracellular space] + H+ [extracellular space] <-> Ethanol [cytosol] + H+ [cytosol] | several | - | - | -
transport of D-Glucuronate Ezetimibe Glucuronide | Ezetimibe Glucuronide [extracellular space] -> Ezetimibe Glucuronide [cytosol] | several | - | 1105271.3.1939_58.peg | -
beta-glucuronidase reaction product export Ezetimibe | Ezetimibe [cytosol] -> Ezetimibe [extracellular space] | several | - | - | -
iron (II) transport via ABC system | ATP [cytosol] + Fe2+ [extracellular space] + H2O [cytosol] -> ADP [cytosol] + Fe2+ [cytosol] + H+ [cytosol] + phosphate [cytosol] | several | - | - | -
iron (III) transport via ABC system | ATP [cytosol] + Fe3+ [extracellular space] + H2O [cytosol] -> ADP [cytosol] + Fe3+ [cytosol] + H+ [cytosol] + phosphate [cytosol] | several | 3.6.3.30 | - | -
Ferrichrome transport via ABC module | ATP [cytosol] + Ferrichrome [extracellular space] + H2O [cytosol] -> ADP [cytosol] + Ferrichrome [cytosol] + H+ [cytosol] + phosphate [cytosol] | several | - | (SAG0080_RS111195 and unknown genes and (SAG0080_RS119010 or SAG0080_RS111185) and unknown genes | -
iron (III) dicitrate transport via ABC system | ATP [cytosol] + 2 Citrate [extracellular space] + Fe3+ [extracellular space] + H2O [cytosol] -> ADP [cytosol] + 2 Citrate [cytosol] + Fe3+ [cytosol] + H+ [cytosol] + phosphate [cytosol] | several | - | SAG0080_RS111180 | -
Folate Transport by ABCa11 | ATP [cytosol] + Folate [cytosol] + H2O [cytosol] -> ADP [cytosol] + Folate [extracellular space] + H+ [cytosol] + phosphate [cytosol] | several | - | 1105271.3.878_27.peg | -
formate transport via diffusion | Formate [extracellular space] <-> Formate [cytosol] | several | - | - | -
D-fructose transport via PEP:Pyr PTS | D-Fructose [extracellular space] + Phosphoenolpyruvate [cytosol] -> D-Fructose 1-phosphate [cytosol] + Pyruvate [cytosol] | several | - | SAG0080_RS112315 and unknown gene and SAG0080_RS119265 and SAG0080_RS119265 and (SAG0080_RS117415 or SAG0080_RS119265) | -
transport of D-Glucuronate fluvstatin-glucuronide | fluvstatin-glucuronide [extracellular space] -> fluvstatin-glucuronide [cytosol] | several | - | 1105271.3.1939_58.peg | -
transport of D-Glucuronate des-isopropyl-dihydro-fluvastatin-tetranor-glucuronide | des-isopropyl-dihydro-fluvastatin-tetranor-glucuronide [extracellular space] -> des-isopropyl-dihydro-fluvastatin-tetranor-glucuronide [cytosol] | several | - | 1105271.3.1939_58.peg | -
beta-glucuronidase reaction product export des-isopropyl-dihydro-fluvastatin-tetranor | des-isopropyl-dihydro-fluvastatin-tetranor [cytosol] -> des-isopropyl-dihydro-fluvastatin-tetranor [extracellular space] | several | - | - | -
beta-glucuronidase reaction product export fluvastatin | fluvastatin [cytosol] -> fluvastatin [extracellular space] | several | - | - | -
Galactitol transport via PEP:Pyr PTS | galactitol [extracellular space] + Phosphoenolpyruvate [cytosol] -> Galactitol 1-phosphate [cytosol] + Pyruvate [cytosol] | several | - | unknown genes and SAG0080_RS112315 and SAG0080_RS117085 | -
D-galactose transport via ABC system | ATP [cytosol] + D-Galactose [extracellular space] + H2O [cytosol] -> ADP [cytosol] + D-Galactose [cytosol] + H+ [cytosol] + phosphate [cytosol] | several | 3.6.3.17 | - | -
D-glucosamine transport via PEP:Pyr PTS | D-Glucosamine [extracellular space] + Phosphoenolpyruvate [cytosol] -> D-Glucosamine 6-phosphate [cytosol] + Pyruvate [cytosol] | several | - | unknown gene and SAG0080_RS112315 | -
gbbtn[c] ABC transport | ATP [cytosol] + gamma-butyrobetaine [extracellular space] + H2O [cytosol] -> ADP [cytosol] + gamma-butyrobetaine [cytosol] + H+ [cytosol] + phosphate [cytosol] | several | - | SAG0080_RS117125 and SAG0080_RS117125 and SAG0080_RS117120 | -
Glycoaldehydye reversible transport | glycolaldehyde [extracellular space] <-> glycolaldehyde [cytosol] | several | - | - | -
transport of D-Glucuronate glucuronide-conjugate of 3-methoxy-acetaminophen | glucuronide-conjugate of 3-methoxy-acetaminophen [extracellular space] -> glucuronide-conjugate of 3-methoxy-acetaminophen [cytosol] | several | - | 1105271.3.1939_58.peg | -
glucuronate transport in via proton symport | D-glucuronate [extracellular space] + H+ [extracellular space] <-> D-glucuronate [cytosol] + H+ [cytosol] | several | - | - | -
D-glucose transport via ABC system | ATP [cytosol] + D-glucose [extracellular space] + H2O [cytosol] -> ADP [cytosol] + D-glucose [cytosol] + H+ [cytosol] + phosphate [cytosol] | several | 3.6.3.17 | SAG0080_RS114185 | -
D-glucose transport via PEP:Pyr PTS | D-glucose [extracellular space] + Phosphoenolpyruvate [cytosol] -> D-Glucose 6-phosphate [cytosol] + Pyruvate [cytosol] | several | - | unknown genes and SAG0080_RS112315 and unknown genes or (SAG0080_RS114020 and SAG0080_RS114020) | -
L-glutamine transport via ABC system | ATP [cytosol] + L-glutamine [extracellular space] + H2O [cytosol] -> ADP [cytosol] + L-glutamine [cytosol] + H+ [cytosol] + phosphate [cytosol] | several | 3.6.3.21 | 1105271.3.489_24.peg | -
transport of D-Glucuronate Galantamine Glucuronide | Galantamine Glucuronide [extracellular space] -> Galantamine Glucuronide [cytosol] | several | - | 1105271.3.1939_58.peg | -
beta-glucuronidase reaction product export Galantamine | Galantamine [cytosol] -> Galantamine [extracellular space] | several | - | - | -
L-glutamate transport via proton symport, reversible | L-glutamate [extracellular space] + H+ [extracellular space] <-> L-glutamate [cytosol] + H+ [cytosol] | several | - | - | -
Glycyl-L-asparagine transport via ABC system | ATP [cytosol] + Glycyl-L-asparagine [extracellular space] + H2O [cytosol] -> ADP [cytosol] + Glycyl-L-asparagine [cytosol] + H+ [cytosol] + phosphate [cytosol] | several | - | SAG0080_RS120245 or (SAG0080_RS118465 or SAG0080_RS120235) or (SAG0080_RS118470 or SAG0080_RS120240) or (SAG0080_RS120225 or SAG0080_RS111335) | -
Glycyl-L-aspartate transport via ABC system | ATP [cytosol] + Glycyl-L-aspartate [extracellular space] + H2O [cytosol] -> ADP [cytosol] + Glycyl-L-aspartate [cytosol] + H+ [cytosol] + phosphate [cytosol] | several | - | SAG0080_RS120245 or (SAG0080_RS120235 or SAG0080_RS118465) or (SAG0080_RS120240 or SAG0080_RS118470) or (SAG0080_RS111335 or SAG0080_RS120225) | -
Glycine betaine transport via ABC system | ATP [cytosol] + glycine betaine [extracellular space] + H2O [cytosol] -> ADP [cytosol] + glycine betaine [cytosol] + H+ [cytosol] + phosphate [cytosol] | several | - | (SAG0080_RS117125 and SAG0080_RS117125 and SAG0080_RS117120) or SAG0080_RS116600 or SAG0080_RS0110785 or SAG0080_RS117120 | -
Glycine betaine transport via proton symport, reversible | glycine betaine [extracellular space] + H+ [extracellular space] <-> glycine betaine [cytosol] + H+ [cytosol] | several | - | SAG0080_RS113115 | -
glycerol-3-phosphate transport in via proton symport | Glycerol 3-phosphate [extracellular space] + H+ [extracellular space] <-> Glycerol 3-phosphate [cytosol] + H+ [cytosol] | several | - | SAG0080_RS118805 | -
Gly-Cys ABC transporter | ATP [cytosol] + Gly-Cys [extracellular space] + H2O [cytosol] -> ADP [cytosol] + Gly-Cys [cytosol] + H+ [cytosol] + phosphate [cytosol] | several | - | SAG0080_RS120245 or (SAG0080_RS118465 or SAG0080_RS120235) or (SAG0080_RS118470 or SAG0080_RS120240) or (SAG0080_RS120225 or SAG0080_RS111335) | -
Glycerol Transport via Channel | Glycerol [cytosol] <-> Glycerol [extracellular space] | several | - | SAG0080_RS117875 or SAG0080_RS114590 | -
Glycyl-L-glutamine transport via ABC system | ATP [cytosol] + Glycyl-L-glutamine [extracellular space] + H2O [cytosol] -> ADP [cytosol] + Glycyl-L-glutamine [cytosol] + H+ [cytosol] + phosphate [cytosol] | several | - | SAG0080_RS120245 or (SAG0080_RS120235 or SAG0080_RS118465) or (SAG0080_RS120240 or SAG0080_RS118470) or (SAG0080_RS111335 or SAG0080_RS120225) | -
Glycyl-L-glutamate transport via ABC system | ATP [cytosol] + Glycyl-L-glutamate [extracellular space] + H2O [cytosol] -> ADP [cytosol] + Glycyl-L-glutamate [cytosol] + H+ [cytosol] + phosphate [cytosol] | several | - | SAG0080_RS120245 or (SAG0080_RS118465 or SAG0080_RS120235) or (SAG0080_RS118470 or SAG0080_RS120240) or (SAG0080_RS111335 or SAG0080_RS120225) | -
Transport of Glycylleucine by the Apical Pept1 Amino Acid Transporters | Glycylleucine [extracellular space] + H+ [extracellular space] -> Glycylleucine [cytosol] + H+ [cytosol] | several | - | SAG0080_RS120245 or (SAG0080_RS118465 or SAG0080_RS120235) or (SAG0080_RS118470 or SAG0080_RS120240) or (SAG0080_RS120225 or SAG0080_RS111335) | -
Glycyl-L-methionine transport via ABC system | ATP [cytosol] + Glycyl-L-methionine [extracellular space] + H2O [cytosol] -> ADP [cytosol] + Glycyl-L-methionine [cytosol] + H+ [cytosol] + phosphate [cytosol] | several | - | SAG0080_RS120245 or (SAG0080_RS120235 or SAG0080_RS118465) or (SAG0080_RS118470 or SAG0080_RS120240) or (SAG0080_RS120225 or SAG0080_RS111335) | -
Glycyl-L-phenylalanine transport via ABC system | ATP [cytosol] + Glycylphenylalanine [extracellular space] + H2O [cytosol] -> ADP [cytosol] + Glycylphenylalanine [cytosol] + H+ [cytosol] + phosphate [cytosol] | several | - | SAG0080_RS120245 or (SAG0080_RS120235 or SAG0080_RS118465) or (SAG0080_RS118470 or SAG0080_RS120240) or (SAG0080_RS120225 or SAG0080_RS111335) | -
Glycyl-L-proline transport via ABC system | ATP [cytosol] + Glycylproline [extracellular space] + H2O [cytosol] -> ADP [cytosol] + Glycylproline [cytosol] + H+ [cytosol] + phosphate [cytosol] | several | - | SAG0080_RS120245 or (SAG0080_RS118465 or SAG0080_RS120235) or (SAG0080_RS120240 or SAG0080_RS118470) or (SAG0080_RS111335 or SAG0080_RS120225) | -
Glycyl-L-tyrosine transport via ABC system | ATP [cytosol] + Glycyl-L-tyrosine [extracellular space] + H2O [cytosol] -> ADP [cytosol] + Glycyl-L-tyrosine [cytosol] + H+ [cytosol] + phosphate [cytosol] | several | - | SAG0080_RS120245 or (SAG0080_RS120235 or SAG0080_RS118465) or (SAG0080_RS120240 or SAG0080_RS118470) or (SAG0080_RS120225 or SAG0080_RS111335) | -
transport of D-Glucuronate Gemfibrozil 1-O-Beta-Glucuronide | Gemfibrozil 1-O-Beta-Glucuronide [extracellular space] -> Gemfibrozil 1-O-Beta-Glucuronide [cytosol] | several | - | 1105271.3.1939_58.peg | -
transport of D-Glucuronate M3 Glucuronide | M3 Glucuronide [extracellular space] -> M3 Glucuronide [cytosol] | several | - | 1105271.3.1939_58.peg | -
beta-glucuronidase reaction product export Gemfibrozil M3 (Benzoic Acid Metabolite) | Gemfibrozil M3 (Benzoic Acid Metabolite) [cytosol] -> Gemfibrozil M3 (Benzoic Acid Metabolite) [extracellular space] | several | - | - | -
transport of D-Glucuronate M2 Glucuronide | M2 Glucuronide [extracellular space] -> M2 Glucuronide [cytosol] | several | - | 1105271.3.1939_58.peg | -
beta-glucuronidase reaction product export Gemfibrozil M2 (Benzyl Alcohol Metabolite) | Gemfibrozil M2 (Benzyl Alcohol Metabolite) [cytosol] -> Gemfibrozil M2 (Benzyl Alcohol Metabolite) [extracellular space] | several | - | - | -
transport of D-Glucuronate M1 Glucuronide | M1 Glucuronide [extracellular space] -> M1 Glucuronide [cytosol] | several | - | 1105271.3.1939_58.peg | -
beta-glucuronidase reaction product export Gemfibrozil M1 (4-Ring Hydroxylated Metabolite) | Gemfibrozil M1 (4-Ring Hydroxylated Metabolite) [cytosol] -> Gemfibrozil M1 (4-Ring Hydroxylated Metabolite) [extracellular space] | several | - | - | -
beta-glucuronidase reaction product export Gemfibrozil | Gemfibrozil [cytosol] -> Gemfibrozil [extracellular space] | several | - | - | -
transport of D-Glucuronate glucuronide-thiomethyl-acetaminophen conjugate | glucuronide-thiomethyl-acetaminophen conjugate [extracellular space] -> glucuronide-thiomethyl-acetaminophen conjugate [cytosol] | several | - | 1105271.3.1939_58.peg | -
H2O Transport via Diffusion | H2O [extracellular space] <-> H2O [cytosol] | several | - | - | -
Heme transport via ABC system | ATP [cytosol] + H2O [cytosol] + Protoheme [extracellular space] -> ADP [cytosol] + H+ [cytosol] + Protoheme [cytosol] + phosphate [cytosol] | several | 3.6.3.41 | - | -
Transport of L-Histidine by Y+ Transporter | L-histidine [cytosol] <-> L-histidine [extracellular space] | several | - | 1105271.3.502_16.peg | -
Hydroxymethylpyrimidine transport via ABC | 4-Amino-5-hydroxymethyl-2-methylpyrimidine [extracellular space] + ATP [cytosol] + H2O [cytosol] -> 4-Amino-5-hydroxymethyl-2-methylpyrimidine [cytosol] + ADP [cytosol] + H+ [cytosol] + phosphate [cytosol] | several | - | 1105271.3.217.peg | -
transport of D-Glucuronate Hesperetin 3 7-Diglucuronide | Hesperetin 3,7-Diglucuronide [extracellular space] -> Hesperetin 3,7-Diglucuronide [cytosol] | several | - | 1105271.3.1939_58.peg | -
transport of D-Glucuronate Hesperetin 3-O-Glucuronide 7-Sulfate | Hesperetin 3-O-Glucuronide 7-Sulfate [extracellular space] -> Hesperetin 3-O-Glucuronide 7-Sulfate [cytosol] | several | - | 1105271.3.1939_58.peg | -
beta-glucuronidase reaction product export Hesperetin 3-O-Sulfate | Hesperetin 3-O-Sulfate [cytosol] -> Hesperetin 3-O-Sulfate [extracellular space] | several | - | - | -
transport of D-Glucuronate Hesperetin 7-O-Glucuronide 3-Sulfate | Hesperetin 7-O-Glucuronide 3-Sulfate [extracellular space] -> Hesperetin 7-O-Glucuronide 3-Sulfate [cytosol] | several | - | 1105271.3.1939_58.peg | -
beta-glucuronidase reaction product export Hesperetin 7-O-Sulfate | Hesperetin 7-O-Sulfate [cytosol] -> Hesperetin 7-O-Sulfate [extracellular space] | several | - | - | -
beta-glucuronidase reaction product export Hesperetin | Hesperetin [cytosol] -> Hesperetin [extracellular space] | several | - | - | -
transport of D-Glucuronate ibuprofen acyl glucuronide | ibuprofen acyl glucuronide [extracellular space] -> ibuprofen acyl glucuronide [cytosol] | several | - | 1105271.3.1939_58.peg | -
beta-glucuronidase reaction product export ibuprofen-S | ibuprofen-S [cytosol] -> ibuprofen-S [extracellular space] | several | - | - | -
L-isoleucine transport via ABC system | ATP [cytosol] + H2O [cytosol] + L-isoleucine [extracellular space] -> ADP [cytosol] + H+ [cytosol] + L-isoleucine [cytosol] + phosphate [cytosol] | several | - | 1105271.3.585.peg or 1105271.3.586_25.peg or 1105271.3.587_26.peg or 1105271.3.588_23.peg or 1105271.3.589_22.peg | -
Transport of L-Isoleucine  via Diffusion | L-isoleucine [extracellular space] <-> L-isoleucine [cytosol] | several | - | 1105271.3.1595_29.peg | -
L isoleucine transport in via proton symport | H+ [extracellular space] + L-isoleucine [extracellular space] -> H+ [cytosol] + L-isoleucine [cytosol] | several | - | SAG0080_RS118310 or SAG0080_RS117945 | -
Transport of L-Isoleucine  via Sodium Symport | L-isoleucine [extracellular space] + Sodium [extracellular space] -> L-isoleucine [cytosol] + Sodium [cytosol] | several | - | 1105271.3.567_27.peg or 1105271.3.640_27.peg | -
transport of D-Glucuronate Indomethacin Glucuronide | Indomethacin Glucuronide [extracellular space] -> Indomethacin Glucuronide [cytosol] | several | - | 1105271.3.1939_58.peg | -
beta-glucuronidase reaction product export Indomethacin | Indomethacin [cytosol] -> Indomethacin [extracellular space] | several | - | - | -
transport of D-Glucuronate Indanyl Glucuronide M1 | Indanyl Glucuronide M1 [extracellular space] -> Indanyl Glucuronide M1 [cytosol] | several | - | 1105271.3.1939_58.peg | -
beta-glucuronidase reaction product export Indinavir | Indinavir [cytosol] -> Indinavir [extracellular space] | several | - | - | -
transport of D-Glucuronate Isosorbide 5-Mononitrate 2-Beta-D-Glucuronide | Isosorbide 5-Mononitrate 2-Beta-D-Glucuronide [extracellular space] -> Isosorbide 5-Mononitrate 2-Beta-D-Glucuronide [cytosol] | several | - | 1105271.3.1939_58.peg | -
beta-glucuronidase reaction product export Isosorbide 5-Mononitrate | Isosorbide 5-Mononitrate [cytosol] -> Isosorbide 5-Mononitrate [extracellular space] | several | - | - | -
transport of D-Glucuronate Ketoprofen Glucuronide | Ketoprofen Glucuronide [extracellular space] -> Ketoprofen Glucuronide [cytosol] | several | - | 1105271.3.1939_58.peg | -
beta-glucuronidase reaction product export Ketoprofen (2-(3-Benzoylphenyl)Propionic Acid) | Ketoprofen (2-(3-Benzoylphenyl)Propionic Acid) [cytosol] -> Ketoprofen (2-(3-Benzoylphenyl)Propionic Acid) [extracellular space] | several | - | - | -
L-leucine transport via ABC system | ATP [cytosol] + H2O [cytosol] + L-leucine [extracellular space] -> ADP [cytosol] + H+ [cytosol] + L-leucine [cytosol] + phosphate [cytosol] | several | - | 1105271.3.585.peg or 1105271.3.586_25.peg or 1105271.3.587_26.peg or 1105271.3.588_23.peg or 1105271.3.589_22.peg | -
L-leucine reversible transport via proton symport | H+ [extracellular space] + L-leucine [extracellular space] <-> H+ [cytosol] + L-leucine [cytosol] | several | - | SAG0080_RS117945 or SAG0080_RS118310 | -
Transport of L-Leucine via Sodium Symport | L-leucine [extracellular space] + Sodium [extracellular space] -> L-leucine [cytosol] + Sodium [cytosol] | several | - | 1105271.3.567_27.peg or 1105271.3.640_27.peg | -
beta-glucuronidase reaction product export Losartan-E3174/ losartan-M6 | Losartan-E3174/ losartan-M6 [cytosol] -> Losartan-E3174/ losartan-M6 [extracellular space] | several | - | - | -
transport of D-Glucuronate Losartan-N1-glucuronide | Losartan-N1-glucuronide [extracellular space] -> Losartan-N1-glucuronide [cytosol] | several | - | 1105271.3.1939_58.peg | -
transport of D-Glucuronate Losartan-M4 (glucuronide derivative) | Losartan-M4 (glucuronide derivative) [extracellular space] -> Losartan-M4 (glucuronide derivative) [cytosol] | several | - | 1105271.3.1939_58.peg | -
transport of D-Glucuronate Losartan-N2-glucuronide / Losartan-M7 | Losartan-N2-glucuronide / Losartan-M7 [extracellular space] -> Losartan-N2-glucuronide / Losartan-M7 [cytosol] | several | - | 1105271.3.1939_58.peg | -
beta-glucuronidase reaction product export Losartan | Losartan [cytosol] -> Losartan [extracellular space] | several | - | - | -
L-lysine reversible transport via proton symport | H+ [extracellular space] + L-lysine [extracellular space] <-> H+ [cytosol] + L-lysine [cytosol] | several | - | 1105271.3.185_25.peg | -
L-Lactate Reversible Transport via Proton Symport | H+ [extracellular space] + L-lactate [extracellular space] <-> H+ [cytosol] + L-lactate [cytosol] | several | - | - | -
maltohexaose transport via ABC system | ATP [cytosol] + H2O [cytosol] + Maltohexaose [extracellular space] -> ADP [cytosol] + H+ [cytosol] + Maltohexaose [cytosol] + phosphate [cytosol] | several | - | SAG0080_RS118780 or SAG0080_RS118775 or SAG0080_RS118785 | -
Maltotriose transport via ABC system | ATP [cytosol] + H2O [cytosol] + maltotriose [extracellular space] -> ADP [cytosol] + H+ [cytosol] + maltotriose [cytosol] + phosphate [cytosol] | several | 3.6.3 | unknown gene and SAG0080_RS118780 and SAG0080_RS118785 and SAG0080_RS118775 | -
maltose transport via ABC system | ATP [cytosol] + H2O [cytosol] + Maltose [extracellular space] -> ADP [cytosol] + H+ [cytosol] + Maltose [cytosol] + phosphate [cytosol] | several | 3.6.3.19 | SAG0080_RS114185 or (SAG0080_RS118785 and SAG0080_RS118775 and SAG0080_RS118780) | -
maltose transport via PEP:Pyr PTS | Maltose [extracellular space] + Phosphoenolpyruvate [cytosol] -> Maltose 6-phosphate [cytosol] + Pyruvate [cytosol] | several | - | SAG0080_RS112315 and SAG0080_RS114020 and SAG0080_RS114020 and unknown gene | -
D-mannose transport via PEP:Pyr PTS | D-Mannose [extracellular space] + Phosphoenolpyruvate [cytosol] -> D-Mannose 6-phosphate [cytosol] + Pyruvate [cytosol] | several | - | (SAG0080_RS119665 or SAG0080_RS114070) or (SAG0080_RS112315 and SAG0080_RS119670 and SAG0080_RS119675 and unknown gene and SAG0080_RS119675) | -
transport of D-Glucuronate Midazolam-glucuronide | Midazolam-Glucuronide [extracellular space] -> Midazolam-Glucuronide [cytosol] | several | - | 1105271.3.1939_58.peg | -
transport of D-Glucuronate Midazolam Glucuronide | Midazolam Glucuronide [extracellular space] -> Midazolam Glucuronide [cytosol] | several | - | 1105271.3.1939_58.peg | -
beta-glucuronidase reaction product export Midazolam | Midazolam [cytosol] -> Midazolam [extracellular space] | several | - | - | -
L-methionyl-L-alanine transport via ABC system | ATP [cytosol] + H2O [cytosol] + L-methionyl-L-alanine [extracellular space] -> ADP [cytosol] + H+ [cytosol] + L-methionyl-L-alanine [cytosol] + phosphate [cytosol] | several | - | SAG0080_RS120245 or (SAG0080_RS120235 or SAG0080_RS118465) or (SAG0080_RS118470 or SAG0080_RS120240) or (SAG0080_RS120225 or SAG0080_RS111335) | -
D-methionine transport via ABC system | ATP [cytosol] + H2O [cytosol] + D-Methionine [extracellular space] -> ADP [cytosol] + H+ [cytosol] + D-Methionine [cytosol] + phosphate [cytosol] | several | - | (SAG0080_RS112085 or SAG0080_RS117935) and unknown gene and (SAG0080_RS117920 or SAG0080_RS112090 or SAG0080_RS111370) | -
L-methionine S-oxide transport via ABC system | ATP [cytosol] + H2O [cytosol] + L-Methionine Sulfoxide [extracellular space] -> ADP [cytosol] + H+ [cytosol] + L-Methionine Sulfoxide [cytosol] + phosphate [cytosol] | several | - | (SAG0080_RS117935 or SAG0080_RS112085) and (SAG0080_RS117920 or SAG0080_RS112090 or SAG0080_RS111370) and unknown gene | -
L-methionine R-oxide transport via ABC system | ATP [cytosol] + H2O [cytosol] + L-methionine-R-sulfoxide [extracellular space] -> ADP [cytosol] + H+ [cytosol] + L-methionine-R-sulfoxide [cytosol] + phosphate [cytosol] | several | - | unknown gene and (SAG0080_RS117920 or SAG0080_RS112090 or SAG0080_RS111370) and (SAG0080_RS112085 or SAG0080_RS117935) | -
L-methionine transport via ABC system | ATP [cytosol] + H2O [cytosol] + L-methionine [extracellular space] -> ADP [cytosol] + H+ [cytosol] + L-methionine [cytosol] + phosphate [cytosol] | several | - | 1105271.3.1335_23.peg or 1105271.3.1353_23.peg or 1105271.3.636_28.peg or 1105271.3.637_27.peg or 1105271.3.638_26.peg or 1105271.3.643_23.peg | -
transport of D-Glucuronate Misonidazole Glucuronide | Misonidazole Glucuronide [extracellular space] -> Misonidazole Glucuronide [cytosol] | several | - | 1105271.3.1939_58.peg | -
beta-glucuronidase reaction product export Misonidazole | Misonidazole [cytosol] -> Misonidazole [extracellular space] | several | - | - | -
Menaquinone secretion (menaquinone 7) | Menaquinone 7 [extracellular space] -> Menaquinone 7 [cytosol] | several | - | - | -
mannitol transport via PEP:Pyr PTS | D-Mannitol [extracellular space] + Phosphoenolpyruvate [cytosol] -> D-Mannitol 1-phosphate [cytosol] + Pyruvate [cytosol] | several | - | unknown genes and SAG0080_RS112315 and unknown gene | -
manganese transport via ABC system | ATP [cytosol] + H2O [cytosol] + Mn2+ [extracellular space] -> ADP [cytosol] + H+ [cytosol] + Mn2+ [cytosol] + phosphate [cytosol] | several | 3.6.3.35 | unknown gene and SAG0080_RS118405 and SAG0080_RS118415 and SAG0080_RS118410 | -
manganese transport in via proton symport | H+ [extracellular space] + Mn2+ [extracellular space] -> H+ [cytosol] + Mn2+ [cytosol] | several | - | SAG0080_RS111940 | -
transport of D-Glucuronate Morphine 3-Glucuronide | Morphine 3-Glucuronide [extracellular space] -> Morphine 3-Glucuronide [cytosol] | several | - | 1105271.3.1939_58.peg | -
transport of D-Glucuronate Morphine 6-Glucuronide | Morphine 6-Glucuronide [extracellular space] -> Morphine 6-Glucuronide [cytosol] | several | - | 1105271.3.1939_58.peg | -
beta-glucuronidase reaction product export Morphine | Morphine [cytosol] -> Morphine [extracellular space] | several | - | - | -
transport of D-Glucuronate Metronidazole Beta-D-Glucuronide | Metronidazole Beta-D-Glucuronide [extracellular space] -> Metronidazole Beta-D-Glucuronide [cytosol] | several | - | 1105271.3.1939_58.peg | -
beta-glucuronidase reaction product export Metronidazole | Metronidazole [cytosol] -> Metronidazole [extracellular space] | several | - | - | -
Nicotinic acid transport in via ABC transporter | ATP [cytosol] + H2O [cytosol] + Nicotinate [extracellular space] -> ADP [cytosol] + H+ [cytosol] + Nicotinate [cytosol] + phosphate [cytosol] | several | - | 1105271.3.608.peg | -
Sodium Proton Antiporter (H:Na Is 1:1) | H+ [extracellular space] + Sodium [cytosol] <-> H+ [cytosol] + Sodium [extracellular space] | several | - | (SAG0080_RS112855 or SAG0080_RS114360) or (unknown gene and (SAG0080_RS114360 or SAG0080_RS112855)) | -
Transport of Ammonium ion | Ammonium [extracellular space] <-> Ammonium [cytosol] | several | 3.2.1.18 | - | -
transport of D-Glucuronate Nisoldipine (M5) Glucuronide | Nisoldipine (M5) Glucuronide [extracellular space] -> Nisoldipine (M5) Glucuronide [cytosol] | several | - | 1105271.3.1939_58.peg | -
beta-glucuronidase reaction product export Nisoldipine (M5) | Nisoldipine (M5) [cytosol] -> Nisoldipine (M5) [extracellular space] | several | - | - | -
transport of D-Glucuronate Norverapamil Glucuronide | Norverapamil Glucuronide [extracellular space] -> Norverapamil Glucuronide [cytosol] | several | - | 1105271.3.1939_58.peg | -